Vitamin B6 metabolism,MetaCyc:pyridoxal 5'-phosphate salvage II (plants),MetaCyc:pyridoxal 5'-phosphate salvage I in Arabidopsis thaliana
Subsystem of ArabidopsisCoreModel (emilpaulitz/PCM), a genome-scale metabolic model of Arabidopsis thaliana. It holds 6 reactions and 2 genes.

1. pyridoxine:NADP+ 4-oxidoreductase (R01708), EC 1.1.1.65
   NADP+ + Pyridoxine ⇌ H+ + NADPH + Pyridoxal  (chloroplast)
   Genes: PLR1
   Note: Imported from aragem model, gpr from Uniprot

2. ATP:pyridoxal 5'-phosphotransferase (R00174), EC 2.7.1.35
   H+ + ATP + Pyridoxal → ADP + Pyridoxal phosphate  (chloroplast)
   Note: Imported from aragem model, gpr from Uniprot

3. ATP:pyridoxine 5'-phosphotransferase (R01909), EC 2.7.1.35
   H+ + ATP + Pyridoxine → ADP + Pyridoxine phosphate  (chloroplast)
   Note: Imported from aragem model, gpr from Uniprot

4. pyridoxine 5'-phosphate:oxygen oxidoreductase (R00278), EC 1.4.3.5
   O2 + Pyridoxine phosphate → Hydrogen peroxide + Pyridoxal phosphate  (chloroplast)
   Genes: PPOX
   Note: Imported from aragem model, gpr from Uniprot

5. ATP:pyridoxal 5'-phosphotransferase (R02493), EC 2.7.1.35
   H+ + ATP + Pyridoxamine → ADP + Pyridoxamine phosphate  (chloroplast)
   Note: Imported from aragem model, gpr from Uniprot

6. pyridoxamine-5'-phosphate:oxygen oxidoreductase (deaminating) (R00277), EC 1.4.3.5
   H2O + H+ + O2 + Pyridoxamine phosphate → Ammonia + Hydrogen peroxide + Pyridoxal phosphate  (chloroplast)
   Genes: PPOX
   Note: Imported from aragem model, gpr from Uniprot

Genes: PPOX, PLR1